Cardiolipin Biosynthesis CL(18:2(9Z,12Z)/18:2(9Z,12Z)/20:2(11Z,14Z)/16:0) (SMP0657607)

Organism: Rattus norvegicus
Category: Metabolite Pathway / Metabolic
Propagated by homology from SMP0217706

Description:
Cardiolipin (CL) is an important component of the inner mitochondrial membrane where it constitutes about 20% of the total lipid composition. It is essential for the optimal function of numerous enzymes that are involved in mitochondrial energy metabolism (Wikipedia). Cardiolipin biosynthesis occurs mainly in the mitochondria, but there also exists an alternative synthesis route for CDP-diacylglycerol that takes place in the endoplasmic reticulum. This second route may supplement this pathway. All membrane-localized enzymes are coloured dark green in the image. First, dihydroxyacetone phosphate (or glycerone phosphate) from glycolysis is used by the cytosolic enzyme glycerol-3-phosphate dehydrogenase [NAD(+)] to synthesize sn-glycerol 3-phosphate. Second, the mitochondrial outer membrane enzyme glycerol-3-phosphate acyltransferase esterifies an acyl-group to the sn-1 position of sn-glycerol 3-phosphate to form 1-acyl-sn-glycerol 3-phosphate (lysophosphatidic acid or LPA). Third, the enzyme 1-acyl-sn-glycerol-3-phosphate acyltransferase converts LPA into phosphatidic acid (PA or 1,2-diacyl-sn-glycerol 3-phosphate) by esterifying an acyl-group to the sn-2 position of the glycerol backbone. PA is then transferred to the inner mitochondrial membrane to continue cardiolipin synthesis. Fourth, magnesium-dependent phosphatidate cytidylyltransferase catalyzes the conversion of PA into CDP-diacylglycerol. Fifth, CDP-diacylglycerol--glycerol-3-phosphate 3-phosphatidyltransferase synthesizes phosphatidylglycerophosphate (PGP). Sixth, phosphatidylglycerophosphatase and protein-tyrosine phosphatase dephosphorylates PGP to form phosphatidylglycerol (PG). Last, cardiolipin synthase catalyzes the synthesis of cardiolipin by transferring a phosphatidyl group from a second CDP-diacylglycerol to PG. It requires a divalent metal cation cofactor.

References:
PMID 15057822, PMID 22673903, PMID 15489334, PMID 15632090